One subsystem of YL44 (AGStecher/OMM12-Resource), a genome-scale metabolic model of Akkermansia muciniphila: 7 reactions and 2 genes.

1. L-Cysteine hydrogen-sulfide-lyase (deaminating; pyruvate-forming), EC 4.4.1.13, 4.4.1.6, 4.4.1.8
   H2O + L-Cysteine -> H+ + Pyruvate + NH3 + H2S  (cytosol)
   Genes: QQR34081_1 or QQR34384_1

2. L-Cystine L-Cysteine-lyase (deaminating), EC 4.4.1.13, 4.4.1.6, 4.4.1.8
   H2O + L-Cystine <-> Pyruvate + NH3 + Thiocysteine  (cytosol)
   Genes: QQR34081_1 or QQR34384_1

3. Cystathionine L-homocysteine-lyase (deaminating), EC 4.4.1.13, 4.4.1.6, 4.4.1.8
   H2O + Cystathionine -> Pyruvate + NH3 + Homocysteine  (cytosol)
   Genes: QQR34081_1 or QQR34384_1

4. Selenocystathionine L-homocysteine-lyase (deaminating), EC 4.4.1.13, 4.4.1.6, 4.4.1.8
   H2O + Selenocystathionine -> Pyruvate + NH3 + Selenohomocysteine  (cytosol)
   Genes: QQR34081_1 or QQR34384_1

5. S-Alkyl-L-cysteine alkylthiol-lyase (deaminating), EC 4.4.1.13, 4.4.1.6, 4.4.1.8
   H2O + H+ + S-Alkyl-L-cysteine -> Pyruvate + NH3 + Alkyl thiol  (cytosol)
   Genes: QQR34081_1 or QQR34384_1

6. RS-CH2-CH(NH3+)COO- thiol-lyase (deaminating), EC 4.4.1.13, 4.4.1.6, 4.4.1.8
   H2O + H+ + S-Aryl-L-cysteine -> Pyruvate + NH3 + RSH  (cytosol)
   Genes: QQR34081_1 or QQR34384_1

7. L-cystathionine L-homocysteine-lyase (deaminating; pyruvate-forming), EC 4.4.1.13, 4.4.1.6, 4.4.1.8
   H2O + (2R)-2-azaniumyl-4-{[(2R)-2-azaniumyl-2-carboxylatoethyl]sulfanyl}butanoate -> Pyruvate + NH3 + Homocysteine  (cytosol)
   Genes: QQR34081_1 or QQR34384_1

Subsystem: glutathione-mediated detoxification II